Faecalibacterium_SEED_model (itsamit/Type-2-diabetes), a genome-scale metabolic model of an organism or community that the file does not name: subsystems with one or two reactions
The model file names no subsystems; reactions are grouped by the subsystem or pathway that their identifiers have in BiGG, VMH, KEGG or MetaCyc, so a group may be only a fragment of its pathway.

methylglyoxal degradation VI
- NAD + (R)-1,2-Propanediol ⇌ NADH + H+ + D-Lactaldehyde in the cytosol_0. Propane 1 2 diol NAD plus oxidoreductase (EC 1.1.1.77), encoded by fig|6666666.1102738.peg.2227.

Biosynthesis of siderophore group nonribosomal peptides
- H2O + Isochorismate → Pyruvate + 2,3-Dihydroxy-2,3-dihydrobenzoate in the cytosol_0. Isochorismate pyruvate-hydrolase (EC 3.3.2.1), encoded by fig|6666666.1102738.peg.2644.

S-adenosyl-L-methionine cycle I
- S-Ribosylhomocysteine → Homocysteine + 4-5-dihydroxy-2-3-pentanedione in the cytosol_0. S ribosylhomocysteine lyase (EC 4.4.1.21), encoded by fig|6666666.1102738.peg.1514.

superpathway of purines degradation in plants
- H2O + H+ + Guanosine ⇌ NH3 + Xanthosine in the cytosol_0. Guanosine aminohydrolase (EC 3.5.4.15), encoded by fig|6666666.1102738.peg.1859.

superpathway of (Kdo)2-lipid A biosynthesis
- D-Arabinose5-phosphate ⇌ D-Ribulose5-phosphate in the cytosol_0. D arabinose 5 phosphate aldose ketose isomerase (EC 5.3.1.13), encoded by fig|6666666.1102738.peg.3113.

Ethylbenzene degradation
- H2O + 2-Hydroxy-6-oxo-octa-2,4-dienoate ⇌ H+ + Propionate + Oxopent-4-enoate in the cytosol_0. 2-Hydroxy-6-oxo-octa-2,4-dienoate acylhydrolase (EC 3.7.1.-), encoded by fig|6666666.1102738.peg.362.

(aminomethyl)phosphonate degradation
- H2O + PPi → 2 Phosphate + H+ in the cytosol_0. diphosphate phosphohydrolase (EC 3.6.1.1), encoded by fig|6666666.1102738.peg.1338.

Biosynthesis of 12-, 14- and 16-membered macrolides
- dTDP-D-desosamine + 10-Deoxymethynolide ⇌ dTDP + YC-17 in the cytosol_0. dTDP 3 dimethylamino 3 4 6 trideoxy alpha D glucopyranose 10 deoxymethynolide 3 dimethylamino 4 6 dideoxy alpha D glucosyltransferase (EC 2.4.1.277), encoded by fig|6666666.1102738.peg.1908.
- dTDP-D-desosamine + Narbonolide ⇌ dTDP + Narbomycin in the cytosol_0. dTDP 3 dimethylamino 3 4 6 trideoxy alpha D glucopyranose narbonolide 3 dimethylamino 4 6 dideoxy alpha D glucosyltransferase (EC 2.4.1.277), encoded by fig|6666666.1102738.peg.1908.

Phosphonate and phosphinate metabolism
- CTP + Ciliatine ⇌ PPi + H+ + CMPciliatine in the cytosol_0. CTP:ethanolamine-phosphate cytidylyltransferase (EC 2.7.7.14), encoded by fig|6666666.1102738.peg.984.

2-deoxy-D-glucose 6-phosphate degradation
- NAD + 2-Deoxy-D-gluconate ⇌ NADH + H+ + 3-Dehydro-2-deoxy-D-gluconate in the cytosol_0. 2-deoxy-D-gluconate 3-dehydrogenase (EC 1.1.1.125), encoded by fig|6666666.1102738.peg.3114 or fig|6666666.1102738.peg.1999.

Fatty Acid Degradation
- 2 Acetyl-CoA ⇌ CoA + Acetoacetyl-CoA in the cytosol_0. Acetyl-CoA:acetyl-CoA C-acetyltransferase (EC 2.3.1.9), encoded by fig|6666666.1102738.peg.319 or fig|6666666.1102738.peg.319.
- NAD + 1-Alcohol ⇌ NADH + H+ + RCHO in the cytosol_0. primary_alcohol:NAD+ oxidoreductase (EC 1.1.1.1, 1.1.1.71), encoded by fig|6666666.1102738.peg.1873.

poly(ribitol phosphate) wall teichoic acid biosynthesis I (B. subtilis)
- UDP-N-acetyl-D-mannosamine + Undecaprenyl diphospho N-acetyl-glucosamine ⇌ UDP + N-Acetyl-beta-D-mannosaminyl-1,4-N-acetyl-D- glucosaminyldiphosphoundecaprenol in the cytosol_0. UDP N acetyl D mannosamine N acetyl beta D glucosaminyldiphosphoundecaprenol beta 1 4 N acetylmannosaminyltransferase (EC 2.4.1.187), encoded by fig|6666666.1102738.peg.437.

fructan biosynthesis
- 2 Sucrose ⇌ D-Glucose + 1F-beta-D-Fructosylsucrose in the cytosol_0. sucrose sucrose 1 beta D fructosyltransferase (EC 2.4.1.99), encoded by fig|6666666.1102738.peg.452.

citrate lyase activation
- ATP + Dephospho-CoA ⇌ Adenine + 2'-(5''-triphosphoribosyl)-3'-dephospho-CoA in the cytosol_0. ATP 3 dephospho CoA 5 triphosphoribosyltransferase (EC 2.4.2.52, 2.7.8.25), encoded by fig|6666666.1102738.peg.2775.

Clavulanic acid biosynthesis
- L-Arginine + Glyceraldehyde3-phosphate ⇌ Phosphate + H+ + L-N2-(2-Carboxyethyl)arginine in the cytosol_0. rxn03762 (EC 2.5.1.66), encoded by fig|6666666.1102738.peg.2825 or fig|6666666.1102738.peg.108.

acetyl-CoA fermentation to butanoate II
- NADP + 3-Hydroxybutanoyl-CoA ⇌ NADPH + 2 H+ + Acetoacetyl-CoA in the cytosol_0. (S)-3-Hydroxybutanoyl-CoA:NADP+ oxidoreductase (EC 1.1.1.157, 1.1.1.36), encoded by fig|6666666.1102738.peg.317.

Ether lipid metabolism
- CMP + 2 H+ + Plasmenylethanolamine ⇌ CDPethanolamine + 1-Alkenyl-2-acylglycerol in the cytosol_0. rxn07261 (EC 2.7.8.1), encoded by fig|6666666.1102738.peg.3090 or fig|6666666.1102738.peg.495.
- CDPethanolamine + 1-Alkyl-2-acylglycerol ⇌ CMP + 2 H+ + 1-Alkyl-2-acylglycerophosphoethanolamine in the cytosol_0. CDPethanolamine 1 alkyl 2 acylglycerol ethanolaminephosphotransferase (EC 2.7.8.1), encoded by fig|6666666.1102738.peg.495 or fig|6666666.1102738.peg.3090.

Cyanoamino acid metabolism
- Formamide ⇌ H2O + HCN in the cytosol_0. formamide hydro lyase cyanide forming (EC 2.7.1.59, 4.2.1.66, 5.1.3.8), encoded by fig|6666666.1102738.peg.2976.
- (Z)-Phenylacetaldehyde oxime ⇌ H2O + Benzyl cyanide in the cytosol_0. (Z)-phenylacetaldehyde-oxime hydro-lyase (EC 4.99.1.7), encoded by fig|6666666.1102738.peg.3124.

Tyrosine metabolism
- S-Adenosyl-L-methionine + Tyramine ⇌ S-Adenosyl-homocysteine + H+ + N-Methyltyramine in the cytosol_0. S-Adenosyl-L-methionine:tyramine N-methyltransferase (EC 2.1.1.27), encoded by fig|6666666.1102738.peg.365.
- NAD + 3,4-Dihydroxyphenylethyleneglycol ⇌ NADH + H+ + 3,4-Dihydroxymandelaldehyde in the cytosol_0. 3,4-Dihydroxyphenylethyleneglycol:NAD+ oxidoreductase (EC 1.1.1.1), encoded by fig|6666666.1102738.peg.1873.

succinoglycan biosynthesis
- UDP-galactose + Undecaprenylphosphate ⇌ UMP + alpha-D-Galactosyl-diphosphoundecaprenol in the cytosol_0. UDP galactose:undecaprenyl-phosphate galactose phosphotransferase (EC 2.7.8.6), encoded by fig|6666666.1102738.peg.399 or fig|6666666.1102738.peg.442 or fig|6666666.1102738.peg.2945.

Aminobenzoate degradation
- H2O + Dihydrophloroglucinol ⇌ H+ + 3-Hydroxy-5-oxohexanoate in the cytosol_0. rxn07622 (EC 3.7.1.-), encoded by fig|6666666.1102738.peg.362.
- H2O + 4-Nitrophenyl phosphate → Phosphate + PNP in the cytosol_0. 4-Nitrophenyl phosphate phosphohydrolase (EC 3.1.3.1, 3.1.3.2, 3.1.3.41), encoded by fig|6666666.1102738.peg.1703.

DDT degradation
- H2O + 6-Oxo-2-hydroxy-7-(4'-chlorophenyl)-3,8,8-trichloroocta-2E,4E,7E- trienoate ⇌ H+ + 2-(4'-Chlorophenyl)-3,3-dichloropropenoate + 2-Hydroxy-3-chloropenta-2,4-dienoate in the cytosol_0. rxn06905 (EC 3.7.1.-), encoded by fig|6666666.1102738.peg.362.

superpathway of chorismate metabolism
- H2O + GTP → Formate + H+ + 7,8-Dihydroneopterin 3'-triphosphate in the cytosol_0. GTP 7,8-8,9-dihydrolase (EC 3.5.4.16), encoded by fig|6666666.1102738.peg.1157.
- 1-4-Dihydroxy-2-naphthoate + Farnesylfarnesylgeraniol → PPi + CO2 + 2-Demethylmenaquinol 8 in the cytosol_0. 1,4-dihydroxy-2-naphthoate octaprenyltransferase (EC 2.5.1.74), encoded by unknown gene.

Nitrogen metabolism
- H2O + NAD + NH3 ⇌ NADH + 2 H+ + Hydroxylamine in the cytosol_0. ammonia NAD plus oxidoreductase (EC 1.7.1.10, 1.7.99.1), encoded by fig|6666666.1102738.peg.1477.

rubber biosynthesis
- Isopentenyldiphosphate + Farnesyldiphosphate → PPi + H+ + trans,trans,cis-Geranylgeranyl diphosphate in the cytosol_0. Farnesyl diphosphate Isopentenyl diphosphate farnesyl cistransferase (EC 2.5.1.-), encoded by fig|6666666.1102738.peg.1640.

sophoraflavanone G biosynthesis
- DMAPP + Leachianone G ⇌ PPi + H+ + Sophoraflavanone G in the cytosol_0. dimethylallyl-diphosphate:leachianone-G 2''-dimethylallyltransferase (EC 2.5.1.71), encoded by fig|6666666.1102738.peg.122.

Polyketide sugar unit biosynthesis
- dTDP-4-oxo-2,6-dideoxy-D-glucose ⇌ dTDP-4-oxo-2,6-dideoxy-L-mannose in the cytosol_0. dTDP-4-oxo-2,6-dideoxy-D-glucose 3,5-epimerase (EC 5.1.3.-), encoded by fig|6666666.1102738.peg.673.

superpathway of phospholipid biosynthesis II (plants)
- CTP + N-Methylethanolamine phosphate ⇌ PPi + CDP-N-methylethanolamine in the cytosol_0. CTP:N-methylethanolamine-phosphate cytidylyltransferase (EC 2.7.7.57), encoded by fig|6666666.1102738.peg.427.

ATP biosynthesis
- ADP [cytosol_0] + Phosphate [cytosol_0] + 4 H+ [extracellular_0] ⇌ H2O [cytosol_0] + ATP [cytosol_0] + 3 H+ [cytosol_0]. F1 ATPase (EC 3.6.3.14, 7.1.2.2), encoded by (fig|6666666.1102738.peg.2151 or fig|6666666.1102738.peg.2538) and (fig|6666666.1102738.peg.2153 or fig|6666666.1102738.peg.2540) and unknown gene and (fig|6666666.1102738.peg.2546 or fig|6666666.1102738.peg.2545) and unknown gene and fig|6666666.1102738.peg.2541 and unknown gene and (fig|6666666.1102738.peg.2152 or fig|6666666.1102738.peg.2539) and (fig|6666666.1102738.peg.2150 or fig|6666666.1102738.peg.2537).

D-Alanine metabolism
- L-Alanine ⇌ D-Alanine in the cytosol_0. alanine racemase (EC 5.1.1.1), encoded by fig|6666666.1102738.peg.3124.
- ATP + 2 D-Alanine → ADP + H+ + Phosphate + Ala-Ala in the cytosol_0. D-AlanineD-Alanine ligase (ADP-forming) (EC 6.3.2.4), encoded by unknown gene.

Dioxin degradation
- H2O + 2-Hydroxy-6-oxo-(2'-aminophenyl)-hexa-2,4-dienoate ⇌ H+ + Anthranilate + Oxopent-4-enoate in the cytosol_0. 2-Hydroxy-6-oxo-(2'-aminophenyl)-hexa-2,4-dienoate benzoylhydrolase (EC 3.7.1.-, 3.7.1.13), encoded by fig|6666666.1102738.peg.362.

Lipopolysaccharide biosynthesis
- CTP + KDO → PPi + H+ + CMP-KDO in the cytosol_0. CTP:3-deoxy-D-manno-octulosonate cytidylyltransferase (EC 2.7.7.38), encoded by fig|6666666.1102738.peg.1641.

Xylene degradation
- H2O + 2-Hydroxy-6-oxo-7-methylocta-2,4-dienoate ⇌ H+ + Oxopent-4-enoate + Isobutyrate in the cytosol_0. 2-Hydroxy-6-oxo-7-methylocta-2,4-dienoate acylhydrolase (EC 3.7.1.-), encoded by fig|6666666.1102738.peg.362.
- Acetate + H+ + Oxopent-4-enoate ⇌ H2O + 2-Hydroxy-6-oxo-hept-2,4-dienoate in the cytosol_0. 2-hydroxymuconic semi-aldehyde (m-xylene) (EC 3.7.1.-), encoded by fig|6666666.1102738.peg.362.

lactose degradation II
- H2O + 3-Ketolactose ⇌ beta-D-Glucose + 3-Keto-beta-D-galactose in the cytosol_0. 3-Ketolactose galactohydrolase (EC 3.2.1.23), encoded by fig|6666666.1102738.peg.3099 or fig|6666666.1102738.peg.1376 or fig|6666666.1102738.peg.1534 or fig|6666666.1102738.peg.3183 or fig|6666666.1102738.peg.3197 or fig|6666666.1102738.peg.3067 or fig|6666666.1102738.peg.3195 or fig|6666666.1102738.peg.541.

Carotenoid biosynthesis
- Violaxanthin ⇌ Neoxanthin in the cytosol_0. violaxanthin-neoxanthin isomerase (epoxide-opening) (EC 5.3.99.9), encoded by fig|6666666.1102738.peg.1348 or fig|6666666.1102738.peg.371.
- 9'-cis-Neoxanthin ⇌ 9-cis-Violaxanthin in the cytosol_0. violaxanthin neoxanthin isomerase epoxide opening (EC 5.3.99.9), encoded by fig|6666666.1102738.peg.1348 or fig|6666666.1102738.peg.371.

ophiobolin F biosynthesis
- Isopentenyldiphosphate + Geranylgeranyl diphosphate → PPi + H+ + pendp in the cytosol_0. geranylgeranyl diphosphate isopentenyl diphosphate transtransferase (EC 2.5.1.81), encoded by fig|6666666.1102738.peg.1672.

aerobic respiration I (cytochrome c)
- Succinate + Ubiquinone-8 ⇌ Fumarate + Ubiquinol-8 in the cytosol_0. fumarate reductase complex ie FRD involved in anaerobic respiration repressed in aerobic respiration (EC 1.3.5.1, 1.3.99.1), encoded by unknown gene and (fig|6666666.1102738.peg.2982 or fig|6666666.1102738.peg.2341) and unknown genes.

Selenocompound metabolism
- H2O + ATP + Selenide ⇌ Phosphate + AMP + 2 H+ + Selenophosphate in the cytosol_0. ATP:selenide, water phosphotransferase (EC 2.7.9.3), encoded by fig|6666666.1102738.peg.194.

Metabolism of xenobiotics by cytochrome P450
- NADH + H+ + Chloral hydrate ⇌ H2O + NAD + Trichloroethanol in the cytosol_0. Trichloroethanol:NAD+ oxidoreductase (EC 1.1.1.1), encoded by fig|6666666.1102738.peg.1873.

Glycerolipid metabolism
- ATP + Glycerol ⇌ ADP + H+ + Glycerol-3-phosphate in the cytosol_0. ATP:glycerol 3-phosphotransferase (EC 2.7.1.30), encoded by fig|6666666.1102738.peg.3139.
- NAD + Glycerol ⇌ NADH + H+ + D-Glyceraldehyde in the cytosol_0. Glycerol:NAD+ oxidoreductase (EC 1.1.1.-, 1.1.1.1, 1.1.1.21), encoded by fig|6666666.1102738.peg.1873.

Glycosphingolipid biosynthesis - ganglio series
- CMP-N-acetylneuraminate + GM3 ⇌ CMP + H+ + GD3 in the cytosol_0. CMP N acetylneuraminate alpha N acetylneuraminyl 2 3 beta D galactoside alpha 2 8 N acetylneuraminyltransferase (EC 2.4.99.8), encoded by fig|6666666.1102738.peg.230.
- H2O + GM1 ⇌ Galactose + GM2 in the cytosol_0. D Galactosyl N acetyl D galactosaminyl N acetylneuraminyl D galactosyl D glucosylceramide galactohydrolase (EC 3.2.1.23), encoded by fig|6666666.1102738.peg.3195 or fig|6666666.1102738.peg.541 or fig|6666666.1102738.peg.3197 or fig|6666666.1102738.peg.3067 or fig|6666666.1102738.peg.1534 or fig|6666666.1102738.peg.3183 or fig|6666666.1102738.peg.3099 or fig|6666666.1102738.peg.1376.

long-chain fatty acid activation
- ATP + CoA + ocdca → PPi + AMP + H+ + strcoa in the cytosol_0. acyl coenzyme A ligase (EC 6.2.1.3), encoded by fig|6666666.1102738.peg.1775 or fig|6666666.1102738.peg.709.
- ATP + CoA + Myristic acid → PPi + AMP + H+ + Myristoyl-CoA in the cytosol_0. acyl coenzyme A ligase (EC 6.2.1.3), encoded by fig|6666666.1102738.peg.1775 or fig|6666666.1102738.peg.709.

vicianin bioactivation
- Mandelonitrile + Vicianose ⇌ H2O + (R)-Vicianin in the cytosol_0. rxn02604 (EC 3.2.1.119), encoded by fig|6666666.1102738.peg.1333 or fig|6666666.1102738.peg.2340.

L-lysine biosynthesis V
- NADPH + H+ + N2-Acetyl-L-aminoadipyl-delta-phosphate → NADP + Phosphate + N2-Acetyl-L-aminoadipate semialdehyde in the cytosol_0. rxn04658 (EC 1.2.1.-), encoded by fig|6666666.1102738.peg.217.

Sesquiterpenoid and triterpenoid biosynthesis
- Farnesyldiphosphate ⇌ PPi + H+ + alpha-Farnesene in the cytosol_0. 2E 6E farnesyl diphosphate lyase 3E 6E alpha farnesene forming (EC 4.2.3.46), encoded by fig|6666666.1102738.peg.2509.

Carbon fixation pathways in prokaryotes
- Fumarate + FADH2 → FAD + Succinate + H+ in the cytosol_0. Succinate:(acceptor) oxidoreductase (EC 1.3.99.1), encoded by fig|6666666.1102738.peg.2341 or fig|6666666.1102738.peg.2982.

Drug metabolism - other enzymes
- PRPP + 5-FU ⇌ PPi + 5-Fluorouridine monophosphate in the cytosol_0. 5 fluorouridine monophosphate diphosphate phospho alpha D ribosyl transferase (EC 2.4.2.10), encoded by fig|6666666.1102738.peg.2190.
- H2O + H+ + 5'-Deoxy-5-fluorocytidine ⇌ NH3 + Doxifluridine in the cytosol_0. 5'-deoxy-5-fluorocytidine aminohydrolase (EC 3.5.4.5), encoded by fig|6666666.1102738.peg.494.

sedoheptulose bisphosphate bypass
- ATP + Sedoheptulose7-phosphate ⇌ ADP + H+ + Sedoheptulose 1,7-bisphosphate in the cytosol_0. ATP:Sedoheptulose 7-phosphate 1-phosphotransferase (EC 2.7.1.11), encoded by fig|6666666.1102738.peg.168 or fig|6666666.1102738.peg.1141.

Monoterpenoid biosynthesis
- H2O + Geranyldiphosphate ⇌ PPi + H+ + Linalool in the cytosol_0. geranyl-diphosphate diphosphate-lyase [(3R)-linalool-forming] (EC 4.2.3.26), encoded by fig|6666666.1102738.peg.1499 or fig|6666666.1102738.peg.333.

2'-deoxymugineic acid phytosiderophore biosynthesis
- 3 S-Adenosyl-L-methionine ⇌ 4 H+ + 3 5-Methylthioadenosine + Nicotianamine in the cytosol_0. S adenosyl L methionine S adenosyl L methionine 3 amino 3 carboxypropyltransferase (EC 2.5.1.43), encoded by fig|6666666.1102738.peg.2656 or fig|6666666.1102738.peg.1685 or fig|6666666.1102738.peg.2773.

superpathway of pentose and pentitol degradation
- D-Arabinonate ⇌ H2O + 2-Dehydro-3-deoxy-D-xylonate in the cytosol_0. D-Arabinonate hydro-lyase (EC 4.2.1.5), encoded by fig|6666666.1102738.peg.467.

L-isoleucine degradation I
- 3MOP + CoA + NAD → NADH + 2-Methylbutyryl-CoA + CO2 in the cytosol_0. S 3 methyl 2 oxopentanoate NAD plus 2 oxidoreductase CoA methylbutanoylating (EC 1.2.1.-, 1.2.1.25), encoded by unknown gene.

superpathway of branched chain amino acid biosynthesis
- 2-Aceto-2-hydroxybutanoate + NADPH + H+ → NADP + 2,3-Dihydroxy-3-methylvalerate in the cytosol_0. ketol-acid reductoisomerase (2-Acetolactate) (EC 1.1.1.86), encoded by unknown gene.

Toluene degradation
- p-Hydroxybenzaldehyde + H2O + NADP → 2 H+ + NADPH + 4-Hydroxybenzoate in the cytosol_0. 4-Hydroxybenzaldehyde:NADP+ oxidoreductase (EC 1.2.1.7), encoded by unknown gene.

enterobacterial common antigen biosynthesis
- UDP-N-acetylglucosamine + Undecaprenylphosphate → UMP + Undecaprenyl diphospho N-acetyl-glucosamine in the cytosol_0. UDP N acetyl D glucosamine undecaprenyl phosphate N acetyl D glucosamine phosphotransferase (EC 2.7.8.33), encoded by unknown gene.

L-leucine degradation I
- 4MOP + CoA + NAD → NADH + Isovaleryl-CoA + CO2 in the cytosol_0. 4 methyl 2 oxopentanoate NAD plus oxidoreductase CoA mehtylpropanoylating (EC 1.2.1.25), encoded by unknown gene.

L-lysine biosynthesis I
- L-Aspartate4-semialdehyde + Pyruvate → 2 H2O + H+ + Dihydrodipicolinate in the cytosol_0. L Aspartate 4 semialdehyde hydro lyase adding pyruvate and cyclizing (EC 4.2.1.52), encoded by unknown gene.